Model Exported from COBRA Toolbox (emilpaulitz/PCM): MetaCyc:methylerythritol phosphate pathway II
Organism: an organism or community that the file does not name
9 reactions and 12 genes.

- Nicotinamide adenine dinucleotide phosphate + 2-C-Methyl-D-erythritol_4-phosphate <-> Nicotinamide adenine dinucleotide phosphate - reduced + H+, proton + 1-Deoxy-D-xylulose_5-phosphate in the chloroplast. 1-deoxy-D-xylulose-5-phosphate_isomeroreductase (EC 1.1.1.267), encoded by lcl_NC_029256.1_prot_XP_015618768.1_80.
- 2 H+, proton + 2 Reduced ferredoxin + [PR0101] 1-Hydroxy-2-methyl-2-butenyl_4-diphosphate -> H2O, water + [PR0101] Isopentenyl_diphosphate + 2 Oxidized ferredoxin in the chloroplast. isopentenyl-diphosphate:ferredoxin oxidoreductase (EC 1.17.7.4), encoded by LOC4334003.
- [PR0101] Isopentenyl_diphosphate <-> Dimethylallyl_diphosphate in the chloroplast. isopentenyl-diphosphate Delta3-Delta2-isomerase (EC 5.3.3.2), encoded by lcl_NC_029260.1_prot_XP_015637711.1_1881 or lcl_NC_029262.1_prot_XP_015646798.1_2061.
- 2 H+, proton + 2 Reduced ferredoxin + [PR0101] 1-Hydroxy-2-methyl-2-butenyl_4-diphosphate -> H2O, water + 2 Oxidized ferredoxin + Dimethylallyl_diphosphate in the chloroplast. dimethylallyl diphosphate:ferredoxin oxidoreductase (EC 1.17.7.4), encoded by LOC4334003.
- Pyruvate + H+, proton + Glyceraldehyde 3-phosphate -> CO2, carbon dioxide + 1-Deoxy-D-xylulose_5-phosphate in the chloroplast. 1-deoxy-D-xylulose-5-phosphate_synthase (EC 2.2.1.7), encoded by LOC4338768 or LOC4342614 or lcl_NC_029260.1_prot_XP_015640505.1_1858.
- Cytidine triphosphate + H+, proton + 2-C-Methyl-D-erythritol_4-phosphate <-> Diphosphate, Pyrophosphate + 4-Cytidine_5-diphospho-2-C-methyl-D-erythritol in the chloroplast. 2-C-methyl-D-erythritol 4-phosphate cytidylyltransferase (EC 2.7.7.60), encoded by LOC9266653.
- Adenosine 5-triphosphate + 4-Cytidine_5-diphospho-2-C-methyl-D-erythritol -> Adenosine 5-diphosphate + H+, proton + 2-Phospho-4-cytidine_5-diphospho-2-C-methyl-D-erythritol in the chloroplast. CDP-ME_kinase (EC 2.7.1.148), encoded by LOC4327968.
- H+, proton + 2 Reduced ferredoxin + 2-C-Methyl-D-erythritol 2 4-cyclodiphosphate -> H2O, water + 2 Oxidized ferredoxin + [PR0101] 1-Hydroxy-2-methyl-2-butenyl_4-diphosphate in the chloroplast. (E)-4-hydroxy-3-methylbut-2-enyl-diphosphate synthase (EC 1.17.7.1), encoded by LOC4329911 or lcl_NC_029257.1_prot_XP_015625724.1_2902.
- 2-Phospho-4-cytidine_5-diphospho-2-C-methyl-D-erythritol -> Cytidine 5-monophosphate + 2-C-Methyl-D-erythritol 2 4-cyclodiphosphate in the chloroplast. 2-Phospho-4-(cytidine 5'-diphospho)-2-C-methyl-D-erythritol CMP-lyase (cyclizing) (EC 4.6.1.12), encoded by lcl_NC_029257.1_prot_XP_015627624.1_3471.

Genes: lcl_NC_029260.1_prot_XP_015637711.1_1881, lcl_NC_029262.1_prot_XP_015646798.1_2061, lcl_NC_029257.1_prot_XP_015627624.1_3471, LOC4334003, LOC4338768, LOC4342614, lcl_NC_029260.1_prot_XP_015640505.1_1858, lcl_NC_029256.1_prot_XP_015618768.1_80, LOC9266653, LOC4327968, LOC4329911, lcl_NC_029257.1_prot_XP_015625724.1_2902